Pathway: Pentose phosphate pathway - Chryseobacterium sp. Y16C
KEGG pathway chrt00030
Organism: Chryseobacterium sp. Y16C (Prokaryotes > Bacteria > Bacteroidota > Chryseobacterium)
The steps and any description are KEGG's general ones. This genome's genes are matched to them by orthology.
Only part of this genome's gene assignments is listed here.
Class: Metabolism > Carbohydrate metabolism

Pentose phosphate pathway, oxidative phase, glucose-6P => ribulose-5P (module M00006, complete in this genome)
1) beta-D-Glucose 6-phosphate => D-Glucono-1,5-lactone 6-phosphate. beta-D-Glucose 6-phosphate + NADP+ <=> D-Glucono-1,5-lactone 6-phosphate + NADPH + H+ (R02736, EC 1.1.1.363, 1.1.1.49). Catalysed by glucose-6-phosphate 1-dehydrogenase: zwf (MKS83_00895), zwf (MKS83_05405). Alternatively: beta-D-Glucose 6-phosphate + NAD+ <=> D-Glucono-1,5-lactone 6-phosphate + NADH + H+ (R10907, EC 1.1.1.363). Catalysed by glucose-6-phosphate 1-dehydrogenase: zwf.
2) D-Glucono-1,5-lactone 6-phosphate => 6-Phospho-D-gluconate. D-Glucono-1,5-lactone 6-phosphate + H2O <=> 6-Phospho-D-gluconate (R02035, EC 3.1.1.31). Catalysed by 6-phosphogluconolactonase: pgl (MKS83_00900), pgl (MKS83_05400).
3) 6-Phospho-D-gluconate => D-Ribulose 5-phosphate. 6-Phospho-D-gluconate + NADP+ <=> D-Ribulose 5-phosphate + CO2 + NADPH + H+ (R01528, EC 1.1.1.44). Catalysed by 6-phosphogluconate dehydrogenase: gndA (MKS83_00890), gndA (MKS83_05410). Alternatively: 6-Phospho-D-gluconate + NAD+ <=> D-Ribulose 5-phosphate + CO2 + NADH + H+ (R10221, EC 1.1.1.343). Catalysed by 6-phosphogluconate dehydrogenase: gndA.

Formaldehyde assimilation, ribulose monophosphate pathway (module M00345, complete in this genome)
1) D-Ribulose 5-phosphate + Formaldehyde <=> D-arabino-Hex-3-ulose 6-phosphate (R05338, EC 4.1.2.43). Catalysed by 3-hexulose-6-phosphate synthase: hxlA (MKS83_05415).
2) D-arabino-Hex-3-ulose 6-phosphate <=> D-Fructose 6-phosphate (R05339, EC 5.3.1.27). Catalysed by 6-phospho-3-hexuloisomerase: hxlB (MKS83_05420).
3) D-Fructose 6-phosphate => D-Fructose 1,6-bisphosphate. ATP + D-Fructose 6-phosphate <=> ADP + D-Fructose 1,6-bisphosphate (R00756, EC 2.7.1.11). Catalysed by 6-phosphofructokinase 1: pfkA (MKS83_09950).
4) D-Fructose 1,6-bisphosphate <=> D-Glyceraldehyde 3-phosphate. D-Fructose 1,6-bisphosphate <=> Glycerone phosphate + D-Glyceraldehyde 3-phosphate (R01068, EC 4.1.2.13). Catalysed by fructose-bisphosphate aldolase, class II: fbaA (MKS83_13870).

Pentose phosphate pathway, non-oxidative phase, fructose-6P => ribose-5P (module M00007, complete in this genome)
1) D-Fructose 6-phosphate + D-Glyceraldehyde 3-phosphate <=> D-Erythrose 4-phosphate + D-Xylulose 5-phosphate. Reaction R01067.
2) D-Erythrose 4-phosphate + D-Fructose 6-phosphate <=> Sedoheptulose 7-phosphate + D-Glyceraldehyde 3-phosphate. Sedoheptulose 7-phosphate + D-Glyceraldehyde 3-phosphate <=> D-Erythrose 4-phosphate + D-Fructose 6-phosphate (R08575, EC 2.2.1.2). Catalysed by transaldolase: fsa (MKS83_01220), fsa (MKS83_03820).
3) Sedoheptulose 7-phosphate + D-Glyceraldehyde 3-phosphate <=> D-Ribose 5-phosphate + D-Xylulose 5-phosphate. Reaction R01641.
4) D-Xylulose 5-phosphate <=> D-Ribulose 5-phosphate. D-Ribulose 5-phosphate <=> D-Xylulose 5-phosphate (R01529, EC 5.1.3.1). Catalysed by ribulose-phosphate 3-epimerase: rpe (MKS83_01770).
5) D-Ribulose 5-phosphate <=> D-Ribose 5-phosphate. D-Ribose 5-phosphate <=> D-Ribulose 5-phosphate (R01056, EC 5.3.1.6). Catalysed by ribose 5-phosphate isomerase B: rpiB (MKS83_14755).

Pentose phosphate pathway (Pentose phosphate cycle) (module M00004, partly present)
1) beta-D-Glucose 6-phosphate => D-Glucono-1,5-lactone 6-phosphate. Reaction R02736 (zwf), as in step 1 of module M00006. Alternatively: Reaction R10907 (zwf), as in step 1 of module M00006.
2) D-Glucono-1,5-lactone 6-phosphate => 6-Phospho-D-gluconate. Reaction R02035 (pgl), as in step 2 of module M00006.
3) 6-Phospho-D-gluconate => D-Ribulose 5-phosphate. Reaction R01528 (gndA), as in step 3 of module M00006. Alternatively: Reaction R10221 (gndA), as in step 3 of module M00006.
4) D-Ribulose 5-phosphate <=> D-Xylulose 5-phosphate. Reaction R01529 (rpe), as in step 4 of module M00007.
5) From the product of step 3: D-Ribulose 5-phosphate <=> D-Ribose 5-phosphate. Reaction R01056 (rpiB), as in step 5 of module M00007.
6) D-Ribose 5-phosphate + D-Xylulose 5-phosphate <=> Sedoheptulose 7-phosphate + D-Glyceraldehyde 3-phosphate. Reaction R01641.
7) Sedoheptulose 7-phosphate + D-Glyceraldehyde 3-phosphate <=> D-Erythrose 4-phosphate + D-Fructose 6-phosphate. Reaction R08575 (fsa), as in step 2 of module M00007.
8) D-Erythrose 4-phosphate + D-Xylulose 5-phosphate <=> D-Fructose 6-phosphate + D-Glyceraldehyde 3-phosphate. Reaction R01067.
9) D-Fructose 6-phosphate <=> alpha-D-Glucose 6-phosphate. alpha-D-Glucose 6-phosphate <=> D-Fructose 6-phosphate (R13199, EC 5.3.1.9). Catalysed by glucose-6-phosphate isomerase: pgi (MKS83_05390), pgi (MKS83_16195).
10) alpha-D-Glucose 6-phosphate <=> beta-D-Glucose 6-phosphate (R02739, EC 5.3.1.9). Catalysed by glucose-6-phosphate isomerase: pgi.

Further reactions
  D-Fructose 1,6-bisphosphate => D-Fructose 6-phosphate. D-Fructose 1,6-bisphosphate + H2O <=> D-Fructose 6-phosphate + Orthophosphate (R00762, EC 3.1.3.11). Catalysed by fructose-1,6-bisphosphatase I: fbp (MKS83_07885).
  alpha-D-Glucose 6-phosphate <=> beta-D-Fructose 6-phosphate (R02740, EC 5.3.1.9). Catalysed by glucose-6-phosphate isomerase: pgi.
  beta-D-Glucose <=> D-Glucono-1,5-lactone. beta-D-Glucose + NAD+ <=> D-Glucono-1,5-lactone + NADH + H+ (R01520, EC 1.1.1.47). Catalysed by glucose 1-dehydrogenase: MKS83_17865.
  beta-D-Glucose <=> D-Glucono-1,5-lactone. beta-D-Glucose + NADP+ <=> D-Glucono-1,5-lactone + NADPH + H+ (R01521, EC 1.1.1.47). Catalysed by glucose 1-dehydrogenase: MKS83_17865.
  2-Deoxy-D-ribose 5-phosphate <=> D-Glyceraldehyde 3-phosphate. 2-Deoxy-D-ribose 5-phosphate <=> D-Glyceraldehyde 3-phosphate + Acetaldehyde (R01066, EC 4.1.2.4). Catalysed by deoxyribose-phosphate aldolase: deoC (MKS83_09825).

Modules complete in this genome
  Formaldehyde assimilation, ribulose monophosphate pathway (M00345)
  Pentose phosphate pathway, oxidative phase, glucose-6P => ribulose-5P (M00006)
  Pentose phosphate pathway, non-oxidative phase, fructose-6P => ribose-5P (M00007)
